One subsystem of Paracoccus_MinimalMedia_exchanges (Riemer1818/cattlelyst_models_2021), a genome-scale metabolic model of Paracoccus denitrificans: 7 reactions and 6 genes.
The model file names no subsystems; reactions are grouped by the subsystem or pathway that their identifiers have in BiGG, VMH, KEGG or MetaCyc, so a group may be only a fragment of its pathway.

- H2O + NAD + 3-Methylsalicylaldehyde ⇌ NADH + 2 H+ + 3-Methylsalicylate in the cytosol_0. rxn04723 (EC 1.2.1.-), encoded by fig|266.10.peg.2539.
- NAD + (2-Naphthyl)methanol ⇌ NADH + H+ + 2-Naphthaldehyde in the cytosol_0. 2 naphthylmethanol NAD plus oxidoreductase (EC 1.1.1.1), encoded by fig|266.10.peg.158 or fig|266.10.peg.3258 or fig|266.10.peg.5147 or fig|266.10.peg.2967 or fig|266.10.peg.3019.
- H2O + NAD + 2-Naphthaldehyde ⇌ NADH + 2 H+ + 2-Naphthoic acid in the cytosol_0. rxn04737 (EC 1.2.1.-), encoded by fig|266.10.peg.2539.
- H2O + NAD + Salicylaldehyde ⇌ NADH + 2 H+ + SALC in the cytosol_0. salicylaldehyde:NAD+ oxidoreductase (EC 1.2.1.-, 1.2.1.65), encoded by fig|266.10.peg.2539.
- NAD + 1-Naphthalenemethanol ⇌ NADH + H+ + 1-Naphthaldehyde in the cytosol_0. 1 hydroxymethylnaphthalene NAD plus oxidoreductase (EC 1.1.1.1), encoded by fig|266.10.peg.2967 or fig|266.10.peg.3019 or fig|266.10.peg.158 or fig|266.10.peg.3258 or fig|266.10.peg.5147.
- H2O + NAD + 1-Naphthaldehyde ⇌ NADH + 2 H+ + 1-Naphthoic acid in the cytosol_0. rxn04727 (EC 1.2.1.-), encoded by fig|266.10.peg.2539.
- H2O + NAD + 4-Hydroxymethylsalicylaldehyde ⇌ NADH + 2 H+ + 4-Hydroxymethylsalicylate in the cytosol_0. rxn04744 (EC 1.2.1.-), encoded by fig|266.10.peg.2539.

Subsystem: Naphthalene degradation